8-amino-7-oxononanoate biosynthesis I in Pseudomonas putida KT2440
Subsystem of RA10 (SystemsBioinformatics/pub-data), a genome-scale metabolic model of Pseudomonas putida KT2440. It holds 6 reactions and 5 genes.

- L-alanine + H+ + 7-Hydroxy-7-oxoheptanoyl-[acyl-carrier protein] → 8-amino-7-oxononanoate + Acyl carrier protein + CO2 in the system. 8-amino-7-oxononanoate synthase (EC 2.3.1.47), encoded by PP_0363.
- Glutaryl-ACP-methyl-esters + Malonyl-acyl-carrierprotein- + H+ → 3-Ketopimeloyl-ACP-methyl-esters + Acyl carrier protein + CO2 in the system. 3-oxo-pimeloyl-[acp] methyl ester synthase (EC 2.3.1.179, 2.3.1.41), encoded by PP_4175.
- 3-Ketopimeloyl-ACP-methyl-esters + NADPH + H+ → 3-hydroxypimeloyl-ACP-methyl-esters + NADP+ in the system. 3-oxo-pimeloyl-[acp] methyl ester reductase (EC 1.1.1.100), encoded by PP_0581 or PP_1914.
- 3-hydroxypimeloyl-ACP-methyl-esters → Enoylpimeloyl-ACP-methyl-esters + H2O in the system. 3-hydroxypimeloyl-[acp] methyl ester dehydratase (EC 4.2.1.59), encoded by PP_1602.
- 3-Ketoglutaryl-ACP-methyl-ester + NADPH + H+ → 3-Hydroxyglutaryl-ACP-methyl-ester + NADP+ in the system. 3-oxo-glutaryl-[acp] methyl ester reductase (EC 1.1.1.100), encoded by PP_0581 or PP_1914.
- 3-Hydroxyglutaryl-ACP-methyl-ester → Enoylglutaryl-ACP-methyl-esters + H2O in the system. 3-hydroxyglutaryl-[acp] methyl ester dehydratase (EC 4.2.1.59), encoded by PP_1602.